One subsystem of 1307442.5 (emmamglass/PATHGENN), a genome-scale metabolic model of Fusobacterium hwasookii ChDC F174: 9 reactions and 5 genes.
The model file names no subsystems; reactions are grouped by the subsystem or pathway that their identifiers have in BiGG, VMH, KEGG or MetaCyc, so a group may be only a fragment of its pathway.
Gene identifiers with a prefix, such as psyt:DSAG12_01122, appear to be sequence matches in KEGG and can belong to other species.

1. Isovaleryl-Coa Dehydrogenase, EC 1.3.8.4, 1.3.99.10, 1.3.99.3
   Isovaleryl-CoA + FAD ⇌ Dimethylacryloyl-CoA + FADH2  (cytosol)
   Genes: psyt:DSAG12_01122

2. (S)-Methylmalonate semialdehyde:NAD+ oxidoreductase, EC 1.2.1.3
   3-Oxo-2-methylpropanoate + H2O + NAD ⇌ Methylmalonate + NADH + 2 H+  (cytosol)
   Genes: fhw:RN87_05310

3. Valine Transaminase, EC 2.6.1.42, 2.6.1.6
   2-Oxoglutarate + L-Valine ⇌ L-Glutamate + 3-Methyl-2-oxobutanoate  (cytosol)
   Genes: fhw:RN87_09830

4. Isoleucine Transaminase, EC 2.6.1.42
   L-Isoleucine + 2-Oxoglutarate ⇌ L-Glutamate + 3MOP  (cytosol)
   Genes: fhw:RN87_09830

5. BRANCHED-CHAINAMINOTRANSFERLEU-RXN, EC 2.6.1.42, 2.6.1.6, 2.6.1.67
   L-Leucine + 2-Oxoglutarate ⇌ L-Glutamate + 4MOP  (cytosol)
   Genes: fhw:RN87_09830

6. 3-methyl-2-oxobutanoate dehydrogenase, 4-Methyl-2-oxopentanoate transforming, EC 1.2.4.4
   4MOP + TPP + H+ ⇌ 3-Methyl-1-hydroxybutyl-TPP + CO2  (cytosol)
   Genes: sta:STHERM_c19760 or stq:Spith_2022

7. 3-methyl-2-oxobutanoate dehydrogenase, 3-Methyl-2-oxopentanoate transforming, EC 1.2.4.4
   3MOP + TPP + H+ ⇌ 2-Methyl-1-hydroxybutyl-TPP + CO2  (cytosol)
   Genes: sta:STHERM_c19760 or stq:Spith_2022

8. 3-methyl-2-oxobutanoate dehydrogenase, EC 1.2.4.4
   TPP + H+ + 3-Methyl-2-oxobutanoate ⇌ CO2 + 2-Methyl-1-hydroxypropyl-TPP  (cytosol)
   Genes: sta:STHERM_c19760 or stq:Spith_2022

9. 3-methyl-2-oxobutanoate dehydrogenase, 2-Methyl-1-hydroxypropyl-ThPP transforming, EC 1.2.4.4
   2-Methyl-1-hydroxypropyl-TPP + Lipoamide ⇌ TPP + S-(2-Methylpropionyl)-dihydrolipoamide  (cytosol)
   Genes: sta:STHERM_c19760 or stq:Spith_2022

Subsystem: Valine, leucine and isoleucine degradation